# Biosynthesis of amino acids - Salmonella enterica subsp. enterica serovar Cubana
KEGG pathway seec01230
Organism: Salmonella enterica subsp. enterica serovar Cubana (Prokaryotes > Bacteria > Enterobacteria > Salmonella)
The steps and any description are KEGG's general ones. This genome's genes are matched to them by orthology.
Class: Pathway map

This map presents a modular architecture of the biosynthesis pathways of twenty amino acids, which may be viewed as consisting of the core part and its extensions. The core part is the KEGG module for conversion of three-carbon compounds from glyceraldehyde-3P to pyruvate, together with the pathways around serine and glycine. This KEGG module is the most conserved one in the KEGG MODULE database and is found in almost all the completely sequenced genomes. The extensions are the pathways containing the reaction modules RM001, RM033, RM032, and RM002 for biosynthesis of branched-chain amino acids (left) and basic amino acids (bottom), and the pathways for biosynthesis of histidine and aromatic amino acids (top right). It is interesting to note that the so-called essential amino acids that cannot be synthesized in human and other organisms generally appear in these extensions. Furthermore, the bottom extension of basic amino acids appears to be most divergent containing multiple pathways for lysine biosynthesis and multiple gene sets for arginine biosynthesis.

Valine/isoleucine biosynthesis, pyruvate => valine / 2-oxobutanoate => isoleucine (module M00019, complete in this genome):
1) Pyruvate => (S)-2-Acetolactate. (S)-2-Acetolactate + CO2 <=> 2 Pyruvate (R00226, EC 2.2.1.6). Catalysed by acetolactate synthase I/II/III large subunit: CFSAN002050_01855, CFSAN002050_02380, CFSAN002050_07025; acetolactate synthase I/III small subunit: CFSAN002050_01850, ilvH (CFSAN002050_07030); acetolactate synthase II small subunit: ilvM (CFSAN002050_02385).
2) (S)-2-Acetolactate <=> 3-Hydroxy-3-methyl-2-oxobutanoic acid (R05071, EC 1.1.1.86). Catalysed by ketol-acid reductoisomerase: CFSAN002050_02420.
3) 3-Hydroxy-3-methyl-2-oxobutanoic acid => (R)-2,3-Dihydroxy-3-methylbutanoate. (R)-2,3-Dihydroxy-3-methylbutanoate + NADP+ <=> 3-Hydroxy-3-methyl-2-oxobutanoic acid + NADPH + H+ (R04440, EC 1.1.1.86). Catalysed by ketol-acid reductoisomerase: CFSAN002050_02420.
- Alternative to steps 2-3: (S)-2-Acetolactate => (R)-2,3-Dihydroxy-3-methylbutanoate. (R)-2,3-Dihydroxy-3-methylbutanoate + NADP+ <=> (S)-2-Acetolactate + NADPH + H+ (R04439, EC 1.1.1.86). Catalysed by ketol-acid reductoisomerase: CFSAN002050_02420.
4) (R)-2,3-Dihydroxy-3-methylbutanoate => 3-Methyl-2-oxobutanoic acid. (R)-2,3-Dihydroxy-3-methylbutanoate <=> 3-Methyl-2-oxobutanoic acid + H2O (R04441, EC 4.2.1.9). Catalysed by dihydroxy-acid dehydratase: CFSAN002050_02395, CFSAN002050_24610.
5) 3-Methyl-2-oxobutanoic acid <=> L-Valine. L-Valine + 2-Oxoglutarate <=> 3-Methyl-2-oxobutanoic acid + L-Glutamate (R01214, EC 2.6.1.42). Catalysed by branched-chain amino acid aminotransferase: CFSAN002050_02390.
6) New starting compound: 2-Oxobutanoate => (S)-2-Aceto-2-hydroxybutanoate. Pyruvate + 2-Oxobutanoate <=> (S)-2-Aceto-2-hydroxybutanoate + CO2 (R08648, EC 2.2.1.6). Catalysed by acetolactate synthase I/II/III large subunit: CFSAN002050_01855, CFSAN002050_02380, CFSAN002050_07025; acetolactate synthase I/III small subunit: CFSAN002050_01850, ilvH; acetolactate synthase II small subunit: ilvM.
7) (S)-2-Aceto-2-hydroxybutanoate <=> (R)-3-Hydroxy-3-methyl-2-oxopentanoate (R05069, EC 1.1.1.86). Catalysed by ketol-acid reductoisomerase: CFSAN002050_02420.
8) (R)-3-Hydroxy-3-methyl-2-oxopentanoate => (R)-2,3-Dihydroxy-3-methylpentanoate. (R)-2,3-Dihydroxy-3-methylpentanoate + NADP+ <=> (R)-3-Hydroxy-3-methyl-2-oxopentanoate + NADPH + H+ (R05068, EC 1.1.1.86). Catalysed by ketol-acid reductoisomerase: CFSAN002050_02420.
9) (R)-2,3-Dihydroxy-3-methylpentanoate => (S)-3-Methyl-2-oxopentanoic acid. (R)-2,3-Dihydroxy-3-methylpentanoate <=> (S)-3-Methyl-2-oxopentanoic acid + H2O (R05070, EC 4.2.1.9). Catalysed by dihydroxy-acid dehydratase: CFSAN002050_02395, CFSAN002050_24610.
10) (S)-3-Methyl-2-oxopentanoic acid <=> L-Isoleucine. L-Isoleucine + 2-Oxoglutarate <=> (S)-3-Methyl-2-oxopentanoic acid + L-Glutamate (R02199, EC 2.6.1.42). Catalysed by branched-chain amino acid aminotransferase: CFSAN002050_02390.

Lysine biosynthesis, succinyl-DAP pathway, aspartate => lysine (module M00016, complete in this genome):
1) L-Aspartate => 4-Phospho-L-aspartate. ATP + L-Aspartate <=> ADP + 4-Phospho-L-aspartate (R00480, EC 2.7.2.4). Catalysed by aspartate kinase: CFSAN002050_03930; bifunctional aspartokinase / homoserine dehydrogenase 1: thrA (CFSAN002050_06485); bifunctional aspartokinase / homoserine dehydrogenase 2: metL (CFSAN002050_03345).
2) 4-Phospho-L-aspartate => L-Aspartate 4-semialdehyde. L-Aspartate 4-semialdehyde + Orthophosphate + NADP+ <=> 4-Phospho-L-aspartate + NADPH + H+ (R02291, EC 1.2.1.11). Catalysed by aspartate-semialdehyde dehydrogenase: CFSAN002050_24650.
3) L-Aspartate 4-semialdehyde => (2S,4S)-4-Hydroxy-2,3,4,5-tetrahydrodipicolinate. L-Aspartate 4-semialdehyde + Pyruvate <=> (2S,4S)-4-Hydroxy-2,3,4,5-tetrahydrodipicolinate + H2O (R10147, EC 4.3.3.7). Catalysed by 4-hydroxy-tetrahydrodipicolinate synthase: CFSAN002050_19395.
4) (2S,4S)-4-Hydroxy-2,3,4,5-tetrahydrodipicolinate => 2,3,4,5-Tetrahydrodipicolinate. 2,3,4,5-Tetrahydrodipicolinate + NAD+ + H2O <=> (2S,4S)-4-Hydroxy-2,3,4,5-tetrahydrodipicolinate + NADH + H+ (R04198, EC 1.17.1.8). Catalysed by 4-hydroxy-tetrahydrodipicolinate reductase: CFSAN002050_06775. Alternatively: 2,3,4,5-Tetrahydrodipicolinate + NADP+ + H2O <=> (2S,4S)-4-Hydroxy-2,3,4,5-tetrahydrodipicolinate + NADPH + H+ (R04199, EC 1.17.1.8). Catalysed by 4-hydroxy-tetrahydrodipicolinate reductase: CFSAN002050_06775.
5) 2,3,4,5-Tetrahydrodipicolinate => N-Succinyl-2-L-amino-6-oxoheptanedioate. Succinyl-CoA + 2,3,4,5-Tetrahydrodipicolinate + H2O <=> CoA + N-Succinyl-2-L-amino-6-oxoheptanedioate (R04365, EC 2.3.1.117). Catalysed by 2,3,4,5-tetrahydropyridine-2,6-dicarboxylate N-succinyltransferase: dapD (CFSAN002050_07605).
6) N-Succinyl-2-L-amino-6-oxoheptanedioate => N-Succinyl-LL-2,6-diaminoheptanedioate. N-Succinyl-LL-2,6-diaminoheptanedioate + 2-Oxoglutarate <=> N-Succinyl-2-L-amino-6-oxoheptanedioate + L-Glutamate (R04475, EC 2.6.1.17). Catalysed by acetylornithine/N-succinyldiaminopimelate aminotransferase: argD (CFSAN002050_24305).
7) N-Succinyl-LL-2,6-diaminoheptanedioate => LL-2,6-Diaminoheptanedioate. N-Succinyl-LL-2,6-diaminoheptanedioate + H2O <=> Succinate + LL-2,6-Diaminoheptanedioate (R02734, EC 3.5.1.18). Catalysed by succinyl-diaminopimelate desuccinylase: CFSAN002050_19365.
8) LL-2,6-Diaminoheptanedioate <=> meso-2,6-Diaminoheptanedioate (R02735, EC 5.1.1.7). Catalysed by diaminopimelate epimerase: dapF (CFSAN002050_02615).
9) meso-2,6-Diaminoheptanedioate => L-Lysine. meso-2,6-Diaminoheptanedioate <=> L-Lysine + CO2 (R00451, EC 4.1.1.20). Catalysed by diaminopimelate decarboxylase: CFSAN002050_21420.

Methionine biosynthesis, aspartate => homoserine => methionine (module M00017, complete in this genome):
1) L-Aspartate => 4-Phospho-L-aspartate. Reaction R00480 (CFSAN002050_03930, thrA, metL), as in step 1 of module M00016.
2) 4-Phospho-L-aspartate => L-Aspartate 4-semialdehyde. Reaction R02291 (CFSAN002050_24650), as in step 2 of module M00016.
3) L-Aspartate 4-semialdehyde => L-Homoserine. L-Homoserine + NAD+ <=> L-Aspartate 4-semialdehyde + NADH + H+ (R01773, EC 1.1.1.3). Catalysed by bifunctional aspartokinase / homoserine dehydrogenase 1: thrA; bifunctional aspartokinase / homoserine dehydrogenase 2: metL. Alternatively: L-Homoserine + NADP+ <=> L-Aspartate 4-semialdehyde + NADPH + H+ (R01775, EC 1.1.1.3). Catalysed by bifunctional aspartokinase / homoserine dehydrogenase 1: thrA; bifunctional aspartokinase / homoserine dehydrogenase 2: metL.
4) L-Homoserine => O-Succinyl-L-homoserine. Succinyl-CoA + L-Homoserine <=> CoA + O-Succinyl-L-homoserine (R01777, EC 2.3.1.46). Catalysed by homoserine O-succinyltransferase/O-acetyltransferase: CFSAN002050_03725.
5) O-Succinyl-L-homoserine => L-Cystathionine. O-Succinyl-L-homoserine + L-Cysteine <=> L-Cystathionine + Succinate (R03260, EC 2.5.1.48). Catalysed by cystathionine gamma-synthase: CFSAN002050_03340.
6) From the product of step 3: L-Homoserine => O-Phospho-L-homoserine. ATP + L-Homoserine <=> ADP + O-Phospho-L-homoserine (R01771, EC 2.7.1.39). Catalysed by homoserine kinase: CFSAN002050_06490.
7) O-Phospho-L-homoserine => L-Cystathionine. Reaction R13363. No gene is listed for this step.
8) L-Cystathionine => L-Homocysteine. L-Cystathionine + H2O <=> L-Homocysteine + Ammonia + Pyruvate (R01286, EC 4.4.1.13). Catalysed by cysteine-S-conjugate beta-lyase: CFSAN002050_14820, CFSAN002050_22750; cysteine-S-conjugate beta-lyase: CFSAN002050_14180.
9) L-Homocysteine => L-Methionine. 5-Methyltetrahydrofolate + L-Homocysteine <=> Tetrahydrofolate + L-Methionine (R00946, EC 2.1.1.13). Catalysed by 5-methyltetrahydrofolate--homocysteine methyltransferase: metH (CFSAN002050_03760). Alternatively: 5-Methyltetrahydropteroyltri-L-glutamate + L-Homocysteine <=> Tetrahydropteroyltri-L-glutamate + L-Methionine (R04405, EC 2.1.1.14). Catalysed by 5-methyltetrahydropteroyltriglutamate--homocysteine methyltransferase: CFSAN002050_02705.

Histidine biosynthesis, PRPP => histidine (module M00026, complete in this genome):
1) 5-Phospho-alpha-D-ribose 1-diphosphate => 1-(5-Phospho-D-ribosyl)-ATP. 1-(5-Phospho-D-ribosyl)-ATP + Diphosphate <=> ATP + 5-Phospho-alpha-D-ribose 1-diphosphate (R01071, EC 2.4.2.17). Catalysed by ATP phosphoribosyltransferase: hisG (CFSAN002050_17315).
2) 1-(5-Phospho-D-ribosyl)-ATP => Phosphoribosyl-AMP. 1-(5-Phospho-D-ribosyl)-ATP + H2O <=> Phosphoribosyl-AMP + Diphosphate (R04035, EC 3.6.1.31). Catalysed by phosphoribosyl-AMP cyclohydrolase / phosphoribosyl-ATP pyrophosphohydrolase: CFSAN002050_17350.
3) Phosphoribosyl-AMP => 5-(5-Phospho-D-ribosylaminoformimino)-1-(5-phosphoribosyl)-imidazole-4-carboxamide. Phosphoribosyl-AMP + H2O <=> 5-(5-Phospho-D-ribosylaminoformimino)-1-(5-phosphoribosyl)-imidazole-4-carboxamide (R04037, EC 3.5.4.19). Catalysed by phosphoribosyl-AMP cyclohydrolase / phosphoribosyl-ATP pyrophosphohydrolase: CFSAN002050_17350.
4) 5-(5-Phospho-D-ribosylaminoformimino)-1-(5-phosphoribosyl)-imidazole-4-carboxamide <=> N-(5'-Phospho-D-1'-ribulosylformimino)-5-amino-1-(5''-phospho-D-ribosyl)-4-imidazolecarboxamide (R04640, EC 5.3.1.16). Catalysed by phosphoribosylformimino-5-aminoimidazole carboxamide ribotide isomerase: CFSAN002050_17340.
5) N-(5'-Phospho-D-1'-ribulosylformimino)-5-amino-1-(5''-phospho-D-ribosyl)-4-imidazolecarboxamide => D-erythro-1-(Imidazol-4-yl)glycerol 3-phosphate. N-(5'-Phospho-D-1'-ribulosylformimino)-5-amino-1-(5''-phospho-D-ribosyl)-4-imidazolecarboxamide + L-Glutamine <=> D-erythro-1-(Imidazol-4-yl)glycerol 3-phosphate + 1-(5'-Phosphoribosyl)-5-amino-4-imidazolecarboxamide + L-Glutamate (R04558, EC 4.3.2.10). Catalysed by imidazole glycerol-phosphate synthase subunit HisF: CFSAN002050_17345; imidazole glycerol-phosphate synthase subunit HisH: hisH (CFSAN002050_17335).
6) D-erythro-1-(Imidazol-4-yl)glycerol 3-phosphate => 3-(Imidazol-4-yl)-2-oxopropyl phosphate. D-erythro-1-(Imidazol-4-yl)glycerol 3-phosphate <=> 3-(Imidazol-4-yl)-2-oxopropyl phosphate + H2O (R03457, EC 4.2.1.19). Catalysed by imidazoleglycerol-phosphate dehydratase / histidinol-phosphatase: CFSAN002050_17330.
7) 3-(Imidazol-4-yl)-2-oxopropyl phosphate => L-Histidinol phosphate. L-Histidinol phosphate + 2-Oxoglutarate <=> 3-(Imidazol-4-yl)-2-oxopropyl phosphate + L-Glutamate (R03243, EC 2.6.1.9). Catalysed by histidinol-phosphate aminotransferase: CFSAN002050_17325.
8) L-Histidinol phosphate => L-Histidinol. L-Histidinol phosphate + H2O <=> L-Histidinol + Orthophosphate (R03013, EC 3.1.3.15). Catalysed by imidazoleglycerol-phosphate dehydratase / histidinol-phosphatase: CFSAN002050_17330.
9) L-Histidinol => L-Histidinal. L-Histidinol + NAD+ <=> L-Histidinal + NADH + H+ (R03012, EC 1.1.1.23). Catalysed by histidinol dehydrogenase: hisD (CFSAN002050_17320).
10) L-Histidinal => L-Histidine. L-Histidinal + H2O + NAD+ <=> L-Histidine + NADH + H+ (R01163, EC 1.1.1.23). Catalysed by histidinol dehydrogenase: hisD.

Shikimate pathway, phosphoenolpyruvate + erythrose-4P => chorismate (module M00022, complete in this genome):
1) Phosphoenolpyruvate + D-Erythrose 4-phosphate => 2-Dehydro-3-deoxy-D-arabino-heptonate 7-phosphate. Phosphoenolpyruvate + D-Erythrose 4-phosphate + H2O <=> 2-Dehydro-3-deoxy-D-arabino-heptonate 7-phosphate + Orthophosphate (R01826, EC 2.5.1.54). Catalysed by 3-deoxy-7-phosphoheptulonate synthase: CFSAN002050_10355, CFSAN002050_13125, CFSAN002050_20020.
2) 2-Dehydro-3-deoxy-D-arabino-heptonate 7-phosphate => 3-Dehydroquinate. 2-Dehydro-3-deoxy-D-arabino-heptonate 7-phosphate <=> 3-Dehydroquinate + Orthophosphate (R03083, EC 4.2.3.4). Catalysed by 3-dehydroquinate synthase: aroB (CFSAN002050_24390).
3) 3-Dehydroquinate => 3-Dehydroshikimate. 3-Dehydroquinate <=> 3-Dehydroshikimate + H2O (R03084, EC 4.2.1.10). Catalysed by 3-dehydroquinate dehydratase I: CFSAN002050_13180.
4) 3-Dehydroshikimate => Shikimate. Shikimate + NADP+ <=> 3-Dehydroshikimate + NADPH + H+ (R02413, EC 1.1.1.25). Catalysed by shikimate dehydrogenase: CFSAN002050_02170, CFSAN002050_23980.
5) Shikimate => Shikimate 3-phosphate. ATP + Shikimate <=> ADP + Shikimate 3-phosphate (R02412, EC 2.7.1.71). Catalysed by shikimate kinase: aroL (CFSAN002050_08535), aroK (CFSAN002050_24395).
6) Shikimate 3-phosphate => 5-O-(1-Carboxyvinyl)-3-phosphoshikimate. Phosphoenolpyruvate + Shikimate 3-phosphate <=> Orthophosphate + 5-O-(1-Carboxyvinyl)-3-phosphoshikimate (R03460, EC 2.5.1.19). Catalysed by 3-phosphoshikimate 1-carboxyvinyltransferase: CFSAN002050_11235.
7) 5-O-(1-Carboxyvinyl)-3-phosphoshikimate => Chorismate. 5-O-(1-Carboxyvinyl)-3-phosphoshikimate <=> Chorismate + Orthophosphate (R01714, EC 4.2.3.5). Catalysed by chorismate synthase: CFSAN002050_18850.

Tryptophan biosynthesis, chorismate => tryptophan (module M00023, complete in this genome):
1) Chorismate => Anthranilate. Chorismate + Ammonia <=> Anthranilate + Pyruvate + H2O (R00985, EC 4.1.3.27). Catalysed by anthranilate synthase component I: CFSAN002050_15080; anthranilate synthase/phosphoribosyltransferase: CFSAN002050_15085. Alternatively: Chorismate + L-Glutamine <=> Anthranilate + Pyruvate + L-Glutamate (R00986, EC 4.1.3.27). Catalysed by anthranilate synthase component I: CFSAN002050_15080; anthranilate synthase/phosphoribosyltransferase: CFSAN002050_15085.
2) Anthranilate => N-(5-Phospho-D-ribosyl)anthranilate. N-(5-Phospho-D-ribosyl)anthranilate + Diphosphate <=> Anthranilate + 5-Phospho-alpha-D-ribose 1-diphosphate (R01073, EC 2.4.2.18). Catalysed by anthranilate synthase/phosphoribosyltransferase: CFSAN002050_15085.
3) N-(5-Phospho-D-ribosyl)anthranilate <=> 1-(2-Carboxyphenylamino)-1-deoxy-D-ribulose 5-phosphate (R03509, EC 5.3.1.24). Catalysed by indole-3-glycerol phosphate synthase / phosphoribosylanthranilate isomerase: CFSAN002050_15090.
4) 1-(2-Carboxyphenylamino)-1-deoxy-D-ribulose 5-phosphate => Indoleglycerol phosphate. 1-(2-Carboxyphenylamino)-1-deoxy-D-ribulose 5-phosphate <=> Indoleglycerol phosphate + CO2 + H2O (R03508, EC 4.1.1.48). Catalysed by indole-3-glycerol phosphate synthase / phosphoribosylanthranilate isomerase: CFSAN002050_15090.
5) Indoleglycerol phosphate => L-Tryptophan. L-Serine + Indoleglycerol phosphate <=> L-Tryptophan + D-Glyceraldehyde 3-phosphate + H2O (R02722, EC 4.2.1.20). Catalysed by tryptophan synthase alpha chain: CFSAN002050_15100; tryptophan synthase beta chain: CFSAN002050_15095.

Glycolysis, core module involving three-carbon compounds (module M00002, complete in this genome):
1) Glycerone phosphate <=> D-Glyceraldehyde 3-phosphate. D-Glyceraldehyde 3-phosphate <=> Glycerone phosphate (R01015, EC 5.3.1.1). Catalysed by triosephosphate isomerase (TIM): CFSAN002050_03240.
2) D-Glyceraldehyde 3-phosphate <=> 3-Phospho-D-glyceroyl phosphate. D-Glyceraldehyde 3-phosphate + Orthophosphate + NAD+ <=> 3-Phospho-D-glyceroyl phosphate + NADH + H+ (R01061, EC 1.2.1.12). Catalysed by glyceraldehyde 3-phosphate dehydrogenase (phosphorylating): CFSAN002050_12850.
3) 3-Phospho-D-glyceroyl phosphate <=> 3-Phospho-D-glycerate. ATP + 3-Phospho-D-glycerate <=> ADP + 3-Phospho-D-glyceroyl phosphate (R01512, EC 2.7.2.3). Catalysed by phosphoglycerate kinase: CFSAN002050_21700.
4) 3-Phospho-D-glycerate <=> 2-Phospho-D-glycerate. 2-Phospho-D-glycerate <=> 3-Phospho-D-glycerate (R01518, EC 5.4.2.11, 5.4.2.12). Catalysed by 2,3-bisphosphoglycerate-dependent phosphoglycerate mutase: gpmA (CFSAN002050_10415); 2,3-bisphosphoglycerate-independent phosphoglycerate mutase: CFSAN002050_25490; 2,3-bisphosphoglycerate-dependent phosphoglycerate mutase: CFSAN002050_06410.
5) 2-Phospho-D-glycerate <=> Phosphoenolpyruvate. 2-Phospho-D-glycerate <=> Phosphoenolpyruvate + H2O (R00658, EC 4.2.1.11). Catalysed by enolase 1/2/3: eno (CFSAN002050_21085).
6) Phosphoenolpyruvate => Pyruvate. ATP + Pyruvate <=> ADP + Phosphoenolpyruvate (R00200, EC 2.7.1.40). Catalysed by pyruvate kinase: CFSAN002050_13280, CFSAN002050_15910.

Ornithine biosynthesis, glutamate => ornithine (module M00028, complete in this genome):
1) L-Glutamate => N-Acetyl-L-glutamate. Acetyl-CoA + L-Glutamate <=> CoA + N-Acetyl-L-glutamate (R00259, EC 2.3.1.1). Catalysed by amino-acid N-acetyltransferase: CFSAN002050_21315.
2) N-Acetyl-L-glutamate => N-Acetyl-L-glutamate 5-phosphate. ATP + N-Acetyl-L-glutamate <=> ADP + N-Acetyl-L-glutamate 5-phosphate (R02649, EC 2.7.2.8). Catalysed by acetylglutamate kinase: CFSAN002050_03450.
3) N-Acetyl-L-glutamate 5-phosphate => N-Acetyl-L-glutamate 5-semialdehyde. N-Acetyl-L-glutamate 5-semialdehyde + Orthophosphate + NADP+ <=> N-Acetyl-L-glutamate 5-phosphate + NADPH + H+ (R03443, EC 1.2.1.38). Catalysed by N-acetyl-gamma-glutamyl-phosphate reductase: CFSAN002050_03445.
4) N-Acetyl-L-glutamate 5-semialdehyde => N-Acetylornithine. N-Acetylornithine + 2-Oxoglutarate <=> N-Acetyl-L-glutamate 5-semialdehyde + L-Glutamate (R02283, EC 2.6.1.11). Catalysed by acetylornithine/N-succinyldiaminopimelate aminotransferase: argD.
5) N-Acetylornithine => L-Ornithine. N-Acetylornithine + H2O <=> Acetate + L-Ornithine (R00669, EC 3.5.1.16). Catalysed by acetylornithine deacetylase: CFSAN002050_03440.

Pentose phosphate pathway, non-oxidative phase, fructose-6P => ribose-5P (module M00007, complete in this genome):
1) D-Fructose 6-phosphate + D-Glyceraldehyde 3-phosphate <=> D-Erythrose 4-phosphate + D-Xylulose 5-phosphate (R01067, EC 2.2.1.1). Catalysed by transketolase: CFSAN002050_10665, CFSAN002050_10670, CFSAN002050_18625, CFSAN002050_18630, CFSAN002050_19315, CFSAN002050_21735.
2) D-Erythrose 4-phosphate + D-Fructose 6-phosphate <=> Sedoheptulose 7-phosphate + D-Glyceraldehyde 3-phosphate. Sedoheptulose 7-phosphate + D-Glyceraldehyde 3-phosphate <=> D-Erythrose 4-phosphate + D-Fructose 6-phosphate (R08575, EC 2.2.1.2). Catalysed by transaldolase: CFSAN002050_06510, CFSAN002050_19310.
3) Sedoheptulose 7-phosphate + D-Glyceraldehyde 3-phosphate <=> D-Ribose 5-phosphate + D-Xylulose 5-phosphate (R01641, EC 2.2.1.1). Catalysed by transketolase: CFSAN002050_10665, CFSAN002050_10670, CFSAN002050_18625, CFSAN002050_18630, CFSAN002050_19315, CFSAN002050_21735.
4) D-Xylulose 5-phosphate <=> D-Ribulose 5-phosphate. D-Ribulose 5-phosphate <=> D-Xylulose 5-phosphate (R01529, EC 5.1.3.1). Catalysed by ribulose-phosphate 3-epimerase: CFSAN002050_24375.
5) D-Ribulose 5-phosphate <=> D-Ribose 5-phosphate. D-Ribose 5-phosphate <=> D-Ribulose 5-phosphate (R01056, EC 5.3.1.6). Catalysed by ribose 5-phosphate isomerase A: CFSAN002050_21670.

Serine biosynthesis, glycerate-3P => serine (module M00020, complete in this genome):
1) 3-Phospho-D-glycerate <=> 3-Phosphonooxypyruvate. 3-Phospho-D-glycerate + NAD+ <=> 3-Phosphonooxypyruvate + NADH + H+ (R01513, EC 1.1.1.95). Catalysed by D-3-phosphoglycerate dehydrogenase / 2-oxoglutarate reductase: CFSAN002050_21665.
2) 3-Phosphonooxypyruvate <=> O-Phospho-L-serine. O-Phospho-L-serine + 2-Oxoglutarate <=> 3-Phosphonooxypyruvate + L-Glutamate (R04173, EC 2.6.1.52). Catalysed by phosphoserine aminotransferase: CFSAN002050_11230.
3) O-Phospho-L-serine => L-Serine. O-Phospho-L-serine + H2O <=> L-Serine + Orthophosphate (R00582, EC 3.1.3.3). Catalysed by phosphoserine phosphatase: CFSAN002050_06375.

Phenylalanine biosynthesis, chorismate => phenylpyruvate => phenylalanine (module M00024, complete in this genome):
1) Chorismate <=> Prephenate (R01715, EC 5.4.99.5). Catalysed by chorismate mutase: CFSAN002050_12735; chorismate mutase / prephenate dehydratase: pheA (CFSAN002050_20005); chorismate mutase / prephenate dehydrogenase: tyrA (CFSAN002050_20015).
2) Prephenate => Phenylpyruvate. Prephenate <=> Phenylpyruvate + H2O + CO2 (R01373, EC 4.2.1.51). Catalysed by chorismate mutase / prephenate dehydratase: pheA.
3) Phenylpyruvate => L-Phenylalanine. L-Phenylalanine + 2-Oxoglutarate <=> Phenylpyruvate + L-Glutamate (R00694, EC 2.6.1.1, 2.6.1.57, 2.6.1.9). Catalysed by aspartate aminotransferase: CFSAN002050_11335; histidinol-phosphate aminotransferase: CFSAN002050_17325; aromatic-amino-acid transaminase: CFSAN002050_04475.

Tyrosine biosynthesis, chorismate => HPP => tyrosine (module M00025, complete in this genome):
1) Chorismate => Prephenate. Reaction R01715 (CFSAN002050_12735, pheA, tyrA), as in step 1 of module M00024.
2) Prephenate => 3-(4-Hydroxyphenyl)pyruvate. Prephenate + NAD+ <=> 3-(4-Hydroxyphenyl)pyruvate + CO2 + NADH + H+ (R01728, EC 1.3.1.12). Catalysed by chorismate mutase / prephenate dehydrogenase: tyrA.
3) 3-(4-Hydroxyphenyl)pyruvate => L-Tyrosine. L-Tyrosine + 2-Oxoglutarate <=> 3-(4-Hydroxyphenyl)pyruvate + L-Glutamate (R00734, EC 2.6.1.1, 2.6.1.57, 2.6.1.9). Catalysed by aspartate aminotransferase: CFSAN002050_11335; histidinol-phosphate aminotransferase: CFSAN002050_17325; aromatic-amino-acid transaminase: CFSAN002050_04475.

Citrate cycle, first carbon oxidation, oxaloacetate => 2-oxoglutarate (module M00010, complete in this genome):
1) Oxaloacetate + Acetyl-CoA => Citrate. Citrate + CoA <=> Acetyl-CoA + H2O + Oxaloacetate (R00351, EC 2.3.3.1, 2.3.3.5). Catalysed by citrate synthase: gltA (CFSAN002050_10205); 2-methylcitrate synthase: CFSAN002050_08435.
2) Citrate => Isocitrate. Citrate <=> cis-Aconitate + H2O (R01325, EC 4.2.1.3). Catalysed by aconitate hydratase: CFSAN002050_15020; aconitate hydratase 2 / 2-methylisocitrate dehydratase: CFSAN002050_07250. Then: Isocitrate <=> cis-Aconitate + H2O (R01900, EC 4.2.1.3). Catalysed by aconitate hydratase: CFSAN002050_15020; aconitate hydratase 2 / 2-methylisocitrate dehydratase: CFSAN002050_07250. Alternatively: Citrate <=> Isocitrate (R01324, EC 4.2.1.3). Catalysed by aconitate hydratase: CFSAN002050_15020; aconitate hydratase 2 / 2-methylisocitrate dehydratase: CFSAN002050_07250.
3) Isocitrate => 2-Oxoglutarate. Isocitrate + NADP+ <=> Oxalosuccinate + NADPH + H+ (R01899, EC 1.1.1.42). Catalysed by isocitrate dehydrogenase: CFSAN002050_12580. Then: Oxalosuccinate <=> 2-Oxoglutarate + CO2 (R00268, EC 1.1.1.42). Catalysed by isocitrate dehydrogenase: CFSAN002050_12580. Alternatively: Isocitrate + NADP+ <=> 2-Oxoglutarate + CO2 + NADPH + H+ (R00267, EC 1.1.1.42). Catalysed by isocitrate dehydrogenase: CFSAN002050_12580.

Proline biosynthesis, glutamate => proline (module M00015, complete in this genome):
1) L-Glutamate => L-Glutamyl 5-phosphate. ATP + L-Glutamate <=> ADP + L-Glutamyl 5-phosphate (R00239, EC 2.7.2.11). Catalysed by glutamate 5-kinase: CFSAN002050_08205.
2) L-Glutamyl 5-phosphate => L-Glutamate 5-semialdehyde. L-Glutamate 5-semialdehyde + Orthophosphate + NADP+ <=> L-Glutamyl 5-phosphate + NADPH + H+ (R03313, EC 1.2.1.41). Catalysed by glutamate-5-semialdehyde dehydrogenase: CFSAN002050_08210.
3) L-Glutamate 5-semialdehyde => (S)-1-Pyrroline-5-carboxylate. L-Glutamate 5-semialdehyde <=> (S)-1-Pyrroline-5-carboxylate + H2O (R03314). Non-enzymatic.
4) (S)-1-Pyrroline-5-carboxylate => L-Proline. L-Proline + NADP+ <=> (S)-1-Pyrroline-5-carboxylate + NADPH + H+ (R01251, EC 1.5.1.2). Catalysed by pyrroline-5-carboxylate reductase: CFSAN002050_08525.

Arginine biosynthesis, ornithine => arginine (module M00844, complete in this genome):
1) Carbamoyl phosphate + L-Ornithine => L-Citrulline. Carbamoyl phosphate + L-Ornithine <=> Orthophosphate + L-Citrulline (R01398, EC 2.1.3.3). Catalysed by ornithine carbamoyltransferase: CFSAN002050_05740, CFSAN002050_05760.
2) L-Citrulline + L-Aspartate => N-(L-Arginino)succinate. ATP + L-Citrulline + L-Aspartate <=> AMP + Diphosphate + N-(L-Arginino)succinate (R01954, EC 6.3.4.5). Catalysed by argininosuccinate synthase: CFSAN002050_23415.
3) N-(L-Arginino)succinate => L-Arginine + Fumarate. N-(L-Arginino)succinate <=> Fumarate + L-Arginine (R01086, EC 4.3.2.1). Catalysed by argininosuccinate lyase: CFSAN002050_03455.

Cysteine biosynthesis, serine => cysteine (module M00021, complete in this genome):
1) L-Serine => O-Acetyl-L-serine. L-Serine + Acetyl-CoA <=> O-Acetyl-L-serine + CoA (R00586, EC 2.3.1.30). Catalysed by serine O-acetyltransferase: cysE (CFSAN002050_25465).
2) O-Acetyl-L-serine + Hydrogen sulfide => L-Cysteine. O-Acetyl-L-serine + Hydrogen sulfide <=> L-Cysteine + Acetate (R00897, EC 2.5.1.47). Catalysed by cysteine synthase: CFSAN002050_08900, CFSAN002050_19090.

Isoleucine biosynthesis, pyruvate => 2-oxobutanoate (module M00535, partly present):
1) Pyruvate => (R)-2-Methylmalate. Reaction R07399. No gene is listed for this step.
2) (R)-2-Methylmalate => 2-Methylmaleate. (R)-2-Methylmalate <=> 2-Methylmaleate + H2O (R03896, EC 4.2.1.35). Catalysed by 3-isopropylmalate/(R)-2-methylmalate dehydratase large subunit: CFSAN002050_07005, CFSAN002050_08240; 3-isopropylmalate/(R)-2-methylmalate dehydratase small subunit: leuD (CFSAN002050_07000), leuD (CFSAN002050_08245).
3) 2-Methylmaleate => D-erythro-3-Methylmalate. 2-Methylmaleate + H2O <=> D-erythro-3-Methylmalate (R03898, EC 4.2.1.35). Catalysed by 3-isopropylmalate/(R)-2-methylmalate dehydratase large subunit: CFSAN002050_07005, CFSAN002050_08240; 3-isopropylmalate/(R)-2-methylmalate dehydratase small subunit: leuD.
4) D-erythro-3-Methylmalate => 2-Oxobutanoate. 2-Oxobutanoate + CO2 + NADH + H+ <=> D-erythro-3-Methylmalate + NAD+ (R00994, EC 1.1.1.85). Catalysed by 3-isopropylmalate dehydrogenase: CFSAN002050_07010.

Cysteine biosynthesis, methionine => cysteine (module M00609, partly present):
1) L-Methionine => S-Adenosyl-L-methionine. Orthophosphate + Diphosphate + S-Adenosyl-L-methionine <=> ATP + L-Methionine + H2O (R00177, EC 2.5.1.6). Catalysed by S-adenosylmethionine synthetase: CFSAN002050_21805.
2) S-Adenosyl-L-methionine => S-Adenosyl-L-homocysteine. Reaction R10404. No gene is listed for this step.
3) S-Adenosyl-L-homocysteine => S-Ribosyl-L-homocysteine. S-Adenosyl-L-homocysteine + H2O <=> S-Ribosyl-L-homocysteine + Adenine (R00194, EC 3.2.2.9). Catalysed by adenosylhomocysteine nucleosidase: CFSAN002050_07570.
4) S-Ribosyl-L-homocysteine => L-Homocysteine. S-Ribosyl-L-homocysteine <=> (S)-4,5-Dihydroxypentane-2,3-dione + L-Homocysteine (R01291, EC 4.4.1.21). Catalysed by S-ribosylhomocysteine lyase: CFSAN002050_20380.
5) L-Homocysteine => L-Cystathionine. Reaction R10305. No gene is listed for this step.
6) L-Cystathionine => L-Cysteine. Reaction R01001. No gene is listed for this step.

Formaldehyde assimilation, ribulose monophosphate pathway (module M00345, partly present):
1) D-Ribulose 5-phosphate + Formaldehyde <=> D-arabino-Hex-3-ulose 6-phosphate. Reaction R05338. No gene is listed for this step.
2) D-arabino-Hex-3-ulose 6-phosphate <=> D-Fructose 6-phosphate. Reaction R05339. No gene is listed for this step.
3) D-Fructose 6-phosphate <=> D-Fructose 1,6-bisphosphate. ATP + D-Fructose 6-phosphate <=> ADP + D-Fructose 1,6-bisphosphate (R00756, EC 2.7.1.11). Catalysed by 6-phosphofructokinase 1: CFSAN002050_03200; 6-phosphofructokinase 2: CFSAN002050_13030.
4) D-Fructose 1,6-bisphosphate <=> D-Glyceraldehyde 3-phosphate. D-Fructose 1,6-bisphosphate <=> Glycerone phosphate + D-Glyceraldehyde 3-phosphate (R01068, EC 4.1.2.13). Catalysed by fructose-bisphosphate aldolase, class II: CFSAN002050_21695; fructose-bisphosphate aldolase, class I: CFSAN002050_17700.

Further reactions:
- N-Acetyl-L-citrulline => L-Citrulline. N-Acetyl-L-citrulline + H2O <=> Acetate + L-Citrulline (R09107, EC 3.5.1.16). Catalysed by acetylornithine deacetylase: CFSAN002050_03440.
- L-Threonine => 2-Oxobutanoate. L-Threonine <=> 2-Oxobutanoate + Ammonia (R00996, EC 4.3.1.19). Catalysed by threonine dehydratase: CFSAN002050_02400, CFSAN002050_23210.
- O-Phospho-L-homoserine => L-Threonine. O-Phospho-L-homoserine + H2O <=> L-Threonine + Orthophosphate (R01466, EC 4.2.3.1). Catalysed by threonine synthase: CFSAN002050_06495.
- Prephenate => L-Arogenate. Oxaloacetate + L-Arogenate <=> L-Aspartate + Prephenate (R01731, EC 2.6.1.57). Catalysed by aromatic-amino-acid transaminase: CFSAN002050_04475.
- L-Arogenate => L-Phenylalanine. L-Arogenate <=> L-Phenylalanine + H2O + CO2 (R00691, EC 4.2.1.51). Catalysed by chorismate mutase / prephenate dehydratase: pheA.
- D-Ribose 5-phosphate => 5-Phospho-alpha-D-ribose 1-diphosphate. ATP + D-Ribose 5-phosphate <=> AMP + 5-Phospho-alpha-D-ribose 1-diphosphate (R01049, EC 2.7.6.1). Catalysed by ribose-phosphate pyrophosphokinase: CFSAN002050_15370.
- 3-Methyl-2-oxobutanoic acid => alpha-Isopropylmalate. alpha-Isopropylmalate + CoA <=> Acetyl-CoA + 3-Methyl-2-oxobutanoic acid + H2O (R01213, EC 2.3.3.13). Catalysed by 2-isopropylmalate synthase: CFSAN002050_07015.
- alpha-Isopropylmalate => (2R,3S)-3-Isopropylmalate. (2R,3S)-3-Isopropylmalate <=> alpha-Isopropylmalate (R10170, EC 4.2.1.33). Catalysed by 3-isopropylmalate/(R)-2-methylmalate dehydratase large subunit: CFSAN002050_07005, CFSAN002050_08240; 3-isopropylmalate/(R)-2-methylmalate dehydratase small subunit: leuD.
- (2R,3S)-3-Isopropylmalate => 4-Methyl-2-oxopentanoate. (2R,3S)-3-Isopropylmalate + NAD+ <=> 4-Methyl-2-oxopentanoate + CO2 + NADH + H+ (R10052, EC 1.1.1.85). Catalysed by 3-isopropylmalate dehydrogenase: CFSAN002050_07010.
- L-Aspartate <=> Oxaloacetate. L-Aspartate + 2-Oxoglutarate <=> Oxaloacetate + L-Glutamate (R00355, EC 2.6.1.1). Catalysed by aspartate aminotransferase: CFSAN002050_11335.
- L-Aspartate => L-Asparagine. ATP + L-Aspartate + Ammonia <=> AMP + Diphosphate + L-Asparagine (R00483, EC 6.3.1.1). Catalysed by aspartate--ammonia ligase: CFSAN002050_02270.
- L-Aspartate => L-Asparagine. ATP + L-Aspartate + L-Glutamine + H2O <=> AMP + Diphosphate + L-Asparagine + L-Glutamate (R00578, EC 6.3.5.4). Catalysed by asparagine synthase (glutamine-hydrolysing): asnB (CFSAN002050_10015).
- L-Glutamate => L-Glutamine. ATP + L-Glutamate + Ammonia <=> ADP + Orthophosphate + L-Glutamine (R00253, EC 6.3.1.2). Catalysed by glutamine synthetase: glnA (CFSAN002050_02910).
- L-Glutamine => L-Glutamate. 2 L-Glutamate + NADP+ <=> L-Glutamine + 2-Oxoglutarate + NADPH + H+ (R00114, EC 1.4.1.13). Catalysed by glutamate synthase (NADPH) large chain: gltB (CFSAN002050_23620); glutamate synthase (NADPH) small chain: CFSAN002050_23625.
- L-Threonine <=> Glycine. L-Threonine <=> Glycine + Acetaldehyde (R00751, EC 4.1.2.48). Catalysed by threonine aldolase: CFSAN002050_11030.
- Glycine <=> L-Serine. 5,10-Methylenetetrahydrofolate + Glycine + H2O <=> Tetrahydrofolate + L-Serine (R00945, EC 2.1.2.1). Catalysed by glycine hydroxymethyltransferase: glyA (CFSAN002050_19725).
- L-Serine => Pyruvate. L-Serine <=> Pyruvate + Ammonia (R00220, EC 4.3.1.17, 4.3.1.19). Catalysed by L-serine dehydratase: CFSAN002050_15610, CFSAN002050_17985, CFSAN002050_21210, CFSAN002050_23190; threonine dehydratase: CFSAN002050_02400, CFSAN002050_23210.
- 2-Oxoglutarate <=> L-Glutamate. L-Alanine + 2-Oxoglutarate <=> Pyruvate + L-Glutamate (R00258, EC 2.6.1.2). Catalysed by alanine-synthesizing transaminase: CFSAN002050_18580.
- (S)-1-Pyrroline-5-carboxylate => L-Proline. L-Proline + NAD+ <=> (S)-1-Pyrroline-5-carboxylate + NADH + H+ (R01248, EC 1.5.1.2). Catalysed by pyrroline-5-carboxylate reductase: CFSAN002050_08525.
- O-Phospho-L-serine => L-Cysteine. O-Phospho-L-serine + Hydrogen sulfide <=> L-Cysteine + Orthophosphate (R07274, EC 2.5.1.47). Catalysed by cysteine synthase: CFSAN002050_08900, CFSAN002050_19090.
- O-Acetyl-L-serine => S-Sulfo-L-cysteine. O-Acetyl-L-serine + Thiosulfate <=> S-Sulfo-L-cysteine + Acetate (R03132, EC 2.5.1.144). Catalysed by S-sulfo-L-cysteine synthase (O-acetyl-L-serine-dependent): cysM (CFSAN002050_19150).
- L-Histidinol => L-Histidine. L-Histidinol + 2 NAD+ + H2O <=> L-Histidine + 2 NADH + 2 H+ (R01158, EC 1.1.1.23). Catalysed by histidinol dehydrogenase: hisD.
- L-Leucine <=> 4-Methyl-2-oxopentanoate. L-Leucine + 2-Oxoglutarate <=> 4-Methyl-2-oxopentanoate + L-Glutamate (R01090, EC 2.6.1.42). Catalysed by branched-chain amino acid aminotransferase: CFSAN002050_02390.

Modules complete in this genome:
- Valine/isoleucine biosynthesis, pyruvate => valine / 2-oxobutanoate => isoleucine (M00019)
- Serine biosynthesis, glycerate-3P => serine (M00020)
- Cysteine biosynthesis, serine => cysteine (M00021)
- Shikimate pathway, phosphoenolpyruvate + erythrose-4P => chorismate (M00022)
- Tryptophan biosynthesis, chorismate => tryptophan (M00023)
- Phenylalanine biosynthesis, chorismate => phenylpyruvate => phenylalanine (M00024)
- Tyrosine biosynthesis, chorismate => HPP => tyrosine (M00025)
- Histidine biosynthesis, PRPP => histidine (M00026)
- Ornithine biosynthesis, glutamate => ornithine (M00028)
- Citrate cycle, first carbon oxidation, oxaloacetate => 2-oxoglutarate (M00010)
- Glycolysis, core module involving three-carbon compounds (M00002)
- PRPP biosynthesis, ribose-5P => PRPP (M00005)
- Pentose phosphate pathway, non-oxidative phase, fructose-6P => ribose-5P (M00007)
- Proline biosynthesis, glutamate => proline (M00015)
- Lysine biosynthesis, succinyl-DAP pathway, aspartate => lysine (M00016)
- Methionine biosynthesis, aspartate => homoserine => methionine (M00017)
- Threonine biosynthesis, aspartate => homoserine => threonine (M00018)
- Isoleucine biosynthesis, threonine => 2-oxobutanoate => isoleucine (M00570)
- Leucine biosynthesis, 2-oxoisovalerate => 2-oxoisocaproate (M00432)
- Arginine biosynthesis, ornithine => arginine (M00844)
